One subsystem of Model Exported from COBRA Toolbox (duartetorreserick/Genome-scale_metabolic_reconstruction), a genome-scale metabolic model of an organism or community that the file does not name: 5 reactions and 8 genes.
The model file names no subsystems; reactions are grouped by the subsystem or pathway that their identifiers have in BiGG, VMH, KEGG or MetaCyc, so a group may be only a fragment of its pathway.

- D-ribulose 5-phosphate → H+ + formate + 1-deoxy-L-glycero-tetrulose 4-phosphate in the cytosol. 3,4-Dihydroxy-2-butanone 4-phosphate synthase (EC 4.1.99.12), encoded by G_PHVUL.006G204200 or G_PHVUL.002G260600.
- 1-deoxy-L-glycero-tetrulose 4-phosphate + 5-amino-6-(D-ribitylamino)uracil → H+ + 2 H2O + phosphate + 6,7-dimethyl-8-(1-D-ribityl)lumazine in the cytosol. 6,7-Dimethyl-8-(1-D-ribityl)lumazine:6,7-dimethyl-8-(1-D-ribityl) (EC 2.5.1.78), encoded by G_PHVUL.002G189800.
- H+ + 2 6,7-dimethyl-8-(1-D-ribityl)lumazine → 5-amino-6-(D-ribitylamino)uracil + riboflavin in the cytosol. 6,7-Dimethyl-8-(1-D-ribityl)lumazine:6,7-dimethyl-8-(1-D-ribityl) (EC 2.5.1.9), encoded by G_PHVUL.011G114100.
- H+ + ATP + FMN → diphosphate + FAD in the cytosol. ATP:FMN adenylyltransferase (EC 2.7.7.2), encoded by G_PHVUL.007G014500 or G_PHVUL.001G179700.
- H2O + 5-amino-6-(5-phospho-D-ribitylamino)uracil → phosphate + 5-amino-6-(D-ribitylamino)uracil in the cytosol. pyrimidine phosphatase (EC 3.1.3.104), encoded by G_PHVUL.001G248900 or G_PHVUL.002G289300.

Subsystem: flavin biosynthesis II (archaea)